A KEGG organism pathway
Organism: Myotis lucifugus (little brown bat) (Eukaryotes > Animals > Mammals > Chiroptera) (part 2 of 14)
Projected from a reference pathway through KEGG orthologs, so not all of it need apply to this organism.

## Reaction sequence 7
(4) O-mannose core M3 <=> Phospho-core M3. O-mannose core M3 + ATP <=> Phospho-core M3 + ADP (R12293, EC 2.7.1.183). Catalysed by glycoprotein-mannosyl O6-kinase: POMK (102436905).
(5) New starting compound: CTP + D-Ribitol 5-phosphate <=> CDP-ribitol. CTP + D-Ribitol 5-phosphate <=> Diphosphate + CDP-ribitol (R02921, EC 2.7.7.40). Catalysed by D-ribitol-5-phosphate cytidylyltransferase: CRPPA (102417983).
(6) CDP-ribitol + Phospho-core M3 <=> (GalNAc)1 (GlcNAc)1 (Man)1 (Rib-ol)1 (P)2 (Ser/Thr)1. Phospho-core M3 + CDP-ribitol <=> G13093 + CMP (R12294, EC 2.7.8.-). Catalysed by fukutin: FKTN (102425957).
(7) (GalNAc)1 (GlcNAc)1 (Man)1 (Rib-ol)1 (P)2 (Ser/Thr)1 <=> (GalNAc)1 (GlcNAc)1 (Man)1 (Rib-ol)2 (P)3 (Ser/Thr)1. G13093 + CDP-ribitol <=> G13094 + CMP (R12295, EC 2.7.8.-). Catalysed by fukutin-related protein: FKRP (102428268).
(8) (GalNAc)1 (GlcNAc)1 (Man)1 (Rib-ol)2 (P)3 (Ser/Thr)1 <=> (GalNAc)1 (GlcNAc)1 (Man)1 (Rib-ol)2 (Xyl)1 (P)3 (Ser/Thr)1. UDP-D-xylose + G13094 <=> UDP + G13095 (R12244, EC 2.4.2.61). Catalysed by alpha-dystroglycan beta1,4-xylosyltransferase: RXYLT1 (102427668), 102441512.
(9) (GalNAc)1 (GlcNAc)1 (Man)1 (Rib-ol)2 (Xyl)1 (P)3 (Ser/Thr)1 <=> (GalNAc)1 (GlcA)1 (GlcNAc)1 (Man)1 (Rib-ol)2 (Xyl)1 (P)3 (Ser/Thr)1. G13095 + UDP-D-glucuronate <=> G13096 + UDP (R12296, EC 2.4.1.-). Catalysed by beta-1,4-glucuronyltransferase 1: B4GAT1 (102435475).
(10) (GalNAc)1 (GlcA)1 (GlcNAc)1 (Man)1 (Rib-ol)2 (Xyl)1 (P)3 (Ser/Thr)1 <=> (GalNAc)1 (GlcA)1 (GlcNAc)1 (Man)1 (Rib-ol)2 (Xyl)2 (P)3 (Ser/Thr)1. G13096 + UDP-D-xylose <=> G13097 + UDP (R12297, EC 2.4.2.-). Catalysed by glycosyltransferase-like protein LARGE: LARGE2 (102417296), LARGE1 (102423999).
(11) (GalNAc)1 (GlcA)1 (GlcNAc)1 (Man)1 (Rib-ol)2 (Xyl)2 (P)3 (Ser/Thr)1 <=> (GalNAc)1 (GlcA)2 (GlcNAc)1 (Man)1 (Rib-ol)2 (Xyl)2 (P)3 (Ser/Thr)1. G13097 + UDP-D-glucuronate <=> G13098 + UDP (R12298, EC 2.4.1.-). Catalysed by glycosyltransferase-like protein LARGE: LARGE2, LARGE1.

## Reaction sequence 8 (genes listed for only part of it)
(1) 5-Phospho-alpha-D-ribose 1-diphosphate + L-Glutamine <=> 5-Phosphoribosylamine. 5-Phosphoribosylamine + Diphosphate + L-Glutamate <=> L-Glutamine + 5-Phospho-alpha-D-ribose 1-diphosphate + H2O (R01072, EC 2.4.2.14). Catalysed by amidophosphoribosyltransferase: PPAT (102437604).
(2) 5-Phosphoribosylamine <=> 5'-Phosphoribosylglycinamide. ATP + 5-Phosphoribosylamine + Glycine <=> ADP + Orthophosphate + 5'-Phosphoribosylglycinamide (R04144, EC 6.3.4.13). Catalysed by phosphoribosylamine--glycine ligase / phosphoribosylglycinamide formyltransferase / phosphoribosylformylglycinamidine cyclo-ligase: GART (102424778).
(3) 5'-Phosphoribosylglycinamide <=> 5'-Phosphoribosyl-N-formylglycinamide. 10-Formyltetrahydrofolate + 5'-Phosphoribosylglycinamide <=> Tetrahydrofolate + 5'-Phosphoribosyl-N-formylglycinamide (R04325, EC 2.1.2.2). Catalysed by phosphoribosylamine--glycine ligase / phosphoribosylglycinamide formyltransferase / phosphoribosylformylglycinamidine cyclo-ligase: GART.
(4) 5'-Phosphoribosyl-N-formylglycinamide <=> 2-(Formamido)-N1-(5'-phosphoribosyl)acetamidine. ATP + 5'-Phosphoribosyl-N-formylglycinamide + L-Glutamine + H2O <=> ADP + Orthophosphate + 2-(Formamido)-N1-(5'-phosphoribosyl)acetamidine + L-Glutamate (R04463, EC 6.3.5.3). Catalysed by phosphoribosylformylglycinamidine synthase: PFAS (102437947).
(5) 2-(Formamido)-N1-(5'-phosphoribosyl)acetamidine <=> Aminoimidazole ribotide. ATP + 2-(Formamido)-N1-(5'-phosphoribosyl)acetamidine <=> ADP + Orthophosphate + Aminoimidazole ribotide (R04208, EC 6.3.3.1). Catalysed by phosphoribosylamine--glycine ligase / phosphoribosylglycinamide formyltransferase / phosphoribosylformylglycinamidine cyclo-ligase: GART.
(6) Aminoimidazole ribotide <=> 5-Carboxyamino-1-(5-phospho-D-ribosyl)imidazole. Reaction R07404. No gene is listed for this step.
(7) 5-Carboxyamino-1-(5-phospho-D-ribosyl)imidazole <=> 1-(5-Phospho-D-ribosyl)-5-amino-4-imidazolecarboxylate. Reaction R07405. No gene is listed for this step.
- Alternative to steps 6-7: Aminoimidazole ribotide <=> 1-(5-Phospho-D-ribosyl)-5-amino-4-imidazolecarboxylate. 1-(5-Phospho-D-ribosyl)-5-amino-4-imidazolecarboxylate <=> Aminoimidazole ribotide + CO2 (R04209, EC 4.1.1.21). Catalysed by phosphoribosylaminoimidazole carboxylase / phosphoribosylaminoimidazole-succinocarboxamide synthase: PAICS (102437295).
(8) 1-(5-Phospho-D-ribosyl)-5-amino-4-imidazolecarboxylate <=> 1-(5'-Phosphoribosyl)-5-amino-4-(N-succinocarboxamide)-imidazole. ATP + 1-(5-Phospho-D-ribosyl)-5-amino-4-imidazolecarboxylate + L-Aspartate <=> ADP + Orthophosphate + 1-(5'-Phosphoribosyl)-5-amino-4-(N-succinocarboxamide)-imidazole (R04591, EC 6.3.2.6). Catalysed by phosphoribosylaminoimidazole carboxylase / phosphoribosylaminoimidazole-succinocarboxamide synthase: PAICS.
(9) 1-(5'-Phosphoribosyl)-5-amino-4-(N-succinocarboxamide)-imidazole <=> 1-(5'-Phosphoribosyl)-5-amino-4-imidazolecarboxamide. 1-(5'-Phosphoribosyl)-5-amino-4-(N-succinocarboxamide)-imidazole <=> Fumarate + 1-(5'-Phosphoribosyl)-5-amino-4-imidazolecarboxamide (R04559, EC 4.3.2.2). Catalysed by adenylosuccinate lyase: ADSL (102433913).
(10) 1-(5'-Phosphoribosyl)-5-amino-4-imidazolecarboxamide <=> 1-(5'-Phosphoribosyl)-5-formamido-4-imidazolecarboxamide. 10-Formyltetrahydrofolate + 1-(5'-Phosphoribosyl)-5-amino-4-imidazolecarboxamide <=> Tetrahydrofolate + 1-(5'-Phosphoribosyl)-5-formamido-4-imidazolecarboxamide (R04560, EC 2.1.2.3). Catalysed by phosphoribosylaminoimidazolecarboxamide formyltransferase / IMP cyclohydrolase: ATIC (102439913).
(11) 1-(5'-Phosphoribosyl)-5-formamido-4-imidazolecarboxamide <=> IMP. IMP + H2O <=> 1-(5'-Phosphoribosyl)-5-formamido-4-imidazolecarboxamide (R01127, EC 3.5.4.10). Catalysed by phosphoribosylaminoimidazolecarboxamide formyltransferase / IMP cyclohydrolase: ATIC.

## Reaction sequence 9
(1) L-Leucine <=> 4-Methyl-2-oxopentanoate. L-Leucine + 2-Oxoglutarate <=> 4-Methyl-2-oxopentanoate + L-Glutamate (R01090, EC 2.6.1.42). Catalysed by branched-chain amino acid aminotransferase: BCAT2 (102432196), BCAT1 (102433669).
(2) 4-Methyl-2-oxopentanoate + Enzyme N6-(lipoyl)lysine => [Dihydrolipoyllysine-residue (2-methylpropanoyl)transferase] S-(3-methylbutanoyl)dihydrolipoyllysine. 4-Methyl-2-oxopentanoate + Thiamin diphosphate <=> 3-Methyl-1-hydroxybutyl-ThPP + CO2 (R07601, EC 1.2.4.4). Catalysed by 2-oxoisovalerate dehydrogenase E1 component subunit alpha: BCKDHA (102429047); 2-oxoisovalerate dehydrogenase E1 component subunit beta: BCKDHB (102423382). Then: 3-Methyl-1-hydroxybutyl-ThPP + Enzyme N6-(lipoyl)lysine <=> [Dihydrolipoyllysine-residue (2-methylpropanoyl)transferase] S-(3-methylbutanoyl)dihydrolipoyllysine + Thiamin diphosphate (R07602, EC 1.2.4.4). Catalysed by 2-oxoisovalerate dehydrogenase E1 component subunit alpha: BCKDHA; 2-oxoisovalerate dehydrogenase E1 component subunit beta: BCKDHB.
(3) [Dihydrolipoyllysine-residue (2-methylpropanoyl)transferase] S-(3-methylbutanoyl)dihydrolipoyllysine <=> 3-Methylbutanoyl-CoA + Enzyme N6-(dihydrolipoyl)lysine. 3-Methylbutanoyl-CoA + Enzyme N6-(dihydrolipoyl)lysine <=> CoA + [Dihydrolipoyllysine-residue (2-methylpropanoyl)transferase] S-(3-methylbutanoyl)dihydrolipoyllysine (R04097, EC 2.3.1.168). Catalysed by 2-oxoisovalerate dehydrogenase E2 component (dihydrolipoyl transacylase): DBT (102424366).
(4) Enzyme N6-(dihydrolipoyl)lysine <=> Enzyme N6-(lipoyl)lysine. Enzyme N6-(dihydrolipoyl)lysine + NAD+ <=> Enzyme N6-(lipoyl)lysine + NADH + H+ (R07618, EC 1.8.1.4). Catalysed by dihydrolipoyl dehydrogenase: DLD (102438609).
(5) From the product of step 3: 3-Methylbutanoyl-CoA <=> 3-Methylcrotonyl-CoA. 3-Methylbutanoyl-CoA + FAD <=> 3-Methylcrotonyl-CoA + FADH2 (R04095, EC 1.3.8.4, 1.3.8.7). Catalysed by acyl-CoA dehydrogenase: ACADM; isovaleryl-CoA dehydrogenase: IVD (102433373).
(6) 3-Methylcrotonyl-CoA <=> 3-Methylglutaconyl-CoA. ATP + 3-Methylcrotonyl-CoA + HCO3- <=> ADP + Orthophosphate + 3-Methylglutaconyl-CoA (R04138, EC 6.4.1.4). Catalysed by 3-methylcrotonyl-CoA carboxylase alpha subunit: MCCC1 (102424166); 3-methylcrotonyl-CoA carboxylase beta subunit: MCCC2 (102419645).
(7) 3-Methylglutaconyl-CoA <=> (S)-3-Hydroxy-3-methylglutaryl-CoA. (S)-3-Hydroxy-3-methylglutaryl-CoA <=> 3-Methylglutaconyl-CoA + H2O (R02085, EC 4.2.1.18). Catalysed by methylglutaconyl-CoA hydratase: AUH (102432693).
(8) (S)-3-Hydroxy-3-methylglutaryl-CoA <=> Acetoacetate. (S)-3-Hydroxy-3-methylglutaryl-CoA <=> Acetyl-CoA + Acetoacetate (R01360, EC 4.1.3.4). Catalysed by hydroxymethylglutaryl-CoA lyase: HMGCL (102421588), HMGCLL1 (102433053).

## Reaction sequence 10
(1) 1-Phosphatidyl-D-myo-inositol <=> (GlcNAc)1 (Ino-P)1. UDP-N-acetyl-D-glucosamine + 1-Phosphatidyl-D-myo-inositol <=> UDP + G00143 (R05916, EC 2.4.1.198). Catalysed by phosphatidylinositol N-acetylglucosaminyltransferase subunit A: PIGA (102421864); phosphatidylinositol N-acetylglucosaminyltransferase subunit H: PIGH (102430320); phosphatidylinositol N-acetylglucosaminyltransferase subunit C: PIGC (102436655); phosphatidylinositol N-acetylglucosaminyltransferase subunit Q: PIGQ (102417148); phosphatidylinositol N-acetylglucosaminyltransferase subunit P: PIGP (102441255); dolichol phosphate-mannose biosynthesis regulatory protein: 102426330, DPM2 (102442720); phosphatidylinositol N-acetylglucosaminyltransferase subunit Y: 102433397.
(2) (GlcNAc)1 (Ino-P)1 <=> (GlcN)1 (Ino-P)1. G00143 + H2O <=> G00144 + Acetate (R05917, EC 3.5.1.89). Catalysed by N-acetylglucosaminylphosphatidylinositol deacetylase: PIGL (102432985).
(3) (GlcN)1 (Ino-P)1 <=> (GlcN)1 (Ino(acyl)-P)1. G00144 + Palmitoyl-CoA <=> G00145 + CoA (R05918, EC 2.3.-.-). Catalysed by glucosaminylphosphatidylinositol acyltransferase: PIGW (102438326).
(4) (GlcN)1 (Ino(acyl)-P)1 <=> (GlcN)1 (Ino(acyl)-P)1 (Man)1. Dolichyl phosphate D-mannose + G00145 <=> Dolichyl phosphate + G00146 (R05919, EC 2.4.1.-). Catalysed by GPI mannosyltransferase 1 subunit M: PIGM (102440727); GPI mannosyltransferase 1 subunit X: PIGX (102420987).
(5) (GlcN)1 (Ino(acyl)-P)1 (Man)1 <=> (GlcN)1 (Ino(acyl)-P)1 (Man)2. G00146 + Dolichyl phosphate D-mannose <=> G13128 + Dolichyl phosphate (R12350, EC 2.4.1.-). Catalysed by GPI mannosyltransferase 2: PIGV (102439148).
(6) (GlcN)1 (Ino(acyl)-P)1 (Man)2 <=> (GlcN)1 (Ino(acyl)-P)1 (Man)2 (EtN)1 (P)1. G13128 + Phosphatidylethanolamine <=> G00148 + 1,2-Diacyl-sn-glycerol (R12351, EC 2.7.-.-). Catalysed by GPI ethanolamine phosphate transferase 1: PIGN (102430495).
(7) (GlcN)1 (Ino(acyl)-P)1 (Man)2 (EtN)1 (P)1 <=> (GlcN)1 (Ino(acyl)-P)1 (Man)3 (EtN)1 (P)1. Dolichyl phosphate D-mannose + G00148 <=> Dolichyl phosphate + G00149 (R05922, EC 2.4.1.-). Catalysed by GPI mannosyltransferase 3: PIGB (102438173).
(8) (GlcN)1 (Ino(acyl)-P)1 (Man)3 (EtN)1 (P)1 <=> (GlcN)1 (Ino(acyl)-P)1 (Man)3 (EtN)2 (P)2. Phosphatidylethanolamine + G00149 <=> 1,2-Diacyl-sn-glycerol + G13044 (R08107, EC 2.7.-.-). Catalysed by GPI ethanolamine phosphate transferase 2/3 subunit F: 102423487, PIGF (102433930); GPI ethanolamine phosphate transferase 3 subunit O: PIGO (102417854).
(9) (GlcN)1 (Ino(acyl)-P)1 (Man)3 (EtN)2 (P)2 <=> (GlcN)1 (Ino(acyl)-P)1 (Man)3 (EtN)3 (P)3. Phosphatidylethanolamine + G13044 <=> 1,2-Diacyl-sn-glycerol + G13152 (R12702, EC 2.7.-.-). Catalysed by GPI ethanolamine phosphate transferase 2/3 subunit F: 102423487, PIGF; ethanolamine phosphate transferase 2 subunit G: PIGG (102443093).

## Reaction sequence 11
(1) Oxaloacetate <=> Phosphoenolpyruvate. GTP + Oxaloacetate <=> GDP + Phosphoenolpyruvate + CO2 (R00431, EC 4.1.1.32). Catalysed by phosphoenolpyruvate carboxykinase (GTP): PCK1 (102423798), PCK2 (102430158). Alternatively: ITP + Oxaloacetate <=> IDP + Phosphoenolpyruvate + CO2 (R00726, EC 4.1.1.32). Catalysed by phosphoenolpyruvate carboxykinase (GTP): PCK1, PCK2.
(2) Phosphoenolpyruvate <=> 2-Phospho-D-glycerate. Reaction R00658 (ENO1, ENO2, 102438782, ENO3, ENO4), as in step 9 of reaction sequence 6.
(3) 2-Phospho-D-glycerate <=> 3-Phospho-D-glycerate. Reaction R01518 (PGAM1, PGAM2, BPGM), as in step 8 of reaction sequence 6.
(4) 3-Phospho-D-glycerate <=> 3-Phospho-D-glyceroyl phosphate. Reaction R01512 (PGK1, PGK2), as in step 7 of reaction sequence 6.
(5) 3-Phospho-D-glyceroyl phosphate <=> D-Glyceraldehyde 3-phosphate. Reaction R01061 (GAPDH, 102431087, GAPDHS), as in step 6 of reaction sequence 6.
(6) D-Glyceraldehyde 3-phosphate <=> Glycerone phosphate. Reaction R01015 (102417993, TPI1), as in step 5 of reaction sequence 6.
(7) Glycerone phosphate + D-Glyceraldehyde 3-phosphate <=> D-Fructose 1,6-bisphosphate. Reaction R01068 (ALDOC, ALDOB, ALDOA), as in step 4 of reaction sequence 6.
(8) D-Fructose 1,6-bisphosphate <=> D-Fructose 6-phosphate. D-Fructose 1,6-bisphosphate + H2O <=> D-Fructose 6-phosphate + Orthophosphate (R00762, EC 3.1.3.11). Catalysed by fructose-1,6-bisphosphatase I: FBP1 (102426019), FBP2 (102426329).

## Reaction sequence 12
(1) (GlcNAc)3 (Man)5 (Asn)1 <=> (GlcNAc)3 (Man)3 (Asn)1. G00013 + 2 H2O <=> G00014 + 2 alpha-D-Mannose (R05984, EC 3.2.1.114). Catalysed by alpha-mannosidase II: 102429994, MAN2A1 (102435674), 102439002.
(2) (GlcNAc)3 (Man)3 (Asn)1 <=> (GlcNAc)4 (Man)3 (Asn)1. UDP-N-acetyl-D-glucosamine + G00014 <=> UDP + G00015 (R05985, EC 2.4.1.143). Catalysed by alpha-1,6-mannosyl-glycoprotein beta-1,2-N-acetylglucosaminyltransferase: MGAT2 (102443083).
(3) (GlcNAc)4 (Man)3 (Asn)1 <=> (GlcNAc)5 (Man)3 (Asn)1. UDP-N-acetyl-D-glucosamine + G00015 <=> UDP + G00019 (R05986, EC 2.4.1.144). Catalysed by beta-1,4-mannosyl-glycoprotein beta-1,4-N-acetylglucosaminyltransferase: MGAT3 (102428141).
(4) From the product of step 2: (GlcNAc)4 (Man)3 (Asn)1 <=> (GlcNAc)5 (Man)3 (Asn)1. UDP-N-acetyl-D-glucosamine + G00015 <=> UDP + G00020 (R05987, EC 2.4.1.145). Catalysed by alpha-1,3-mannosylglycoprotein beta-1,4-N-acetylglucosaminyltransferase A/B: MGAT4B (102417024), MGAT4A (102418589), MGAT4D (102422920).
(5) (GlcNAc)5 (Man)3 (Asn)1 <=> (GlcNAc)6 (Man)3 (Asn)1. UDP-N-acetyl-D-glucosamine + G00020 <=> UDP + G00021 (R05991, EC 2.4.1.155). Catalysed by alpha-1,3(6)-mannosylglycoprotein beta-1,6-N-acetyl-glucosaminyltransferase: MGAT5 (102427244).
(6) (GlcNAc)6 (Man)3 (Asn)1 <=> (GlcNAc)7 (Man)3 (Asn)1. UDP-N-acetyl-D-glucosamine + G00021 <=> UDP + G00022 (R05992, EC 2.4.1.201). Catalysed by alpha-1,3-mannosylglycoprotein beta-1,4-N-acetylglucosaminyltransferase C: MGAT4C (102439378).
(7) From the product of step 2: (GlcNAc)4 (Man)3 (Asn)1 <=> Core fucose. GDP-L-fucose + G00015 <=> GDP + Core fucose (R05988, EC 2.4.1.68). Catalysed by glycoprotein 6-alpha-L-fucosyltransferase: FUT8 (102424301).
(8) Core fucose <=> (Gal)2 (GlcNAc)4 (LFuc)1 (Man)3 (Asn)1. 2 UDP-D-galactose + Core fucose <=> 2 UDP + G00017 (R05989, EC 2.4.1.38). Catalysed by beta-1,4-galactosyltransferase 1: B4GALT1 (102435984); beta-1,4-galactosyltransferase 2: B4GALT2 (102418125); beta-1,4-galactosyltransferase 3: B4GALT3 (102442829).
(9) (Gal)2 (GlcNAc)4 (LFuc)1 (Man)3 (Asn)1 <=> DS 3. 2 CMP-N-acetylneuraminate + G00017 <=> 2 CMP + DS 3 (R05990, EC 2.4.3.1). Catalysed by beta-galactoside alpha-2,6-sialyltransferase (sialyltransferase 1): ST6GAL1 (102428852).

## Reaction sequence 13
(1) AMP <=> IMP. AMP + H2O <=> IMP + Ammonia (R00181, EC 3.5.4.6). Catalysed by AMP deaminase: AMPD1 (102431067), AMPD3 (102440284).
(2) IMP <=> Inosine. IMP + H2O <=> Inosine + Orthophosphate (R01126, EC 3.1.3.5). Catalysed by 5'-nucleotidase: NT5C2 (102419112), 102427533, NT5C (102428652), 102430318, NT5C1A (102438549); 5'-nucleotidase: NT5E (102434837).
(3) From the substrate of step 1: AMP <=> Adenosine. AMP + H2O <=> Adenosine + Orthophosphate (R00183, EC 3.1.3.5). Catalysed by 5'-nucleotidase: NT5C2, 102427533, NT5C, 102430318, NT5C1A; 5'-nucleotidase: NT5E.
(4) Adenosine <=> Inosine. Adenosine + H2O <=> Inosine + Ammonia (R01560, EC 3.5.4.4). Catalysed by adenosine deaminase: ADA (102431790); purine-nucleoside/S-methyl-5'-thioadenosine phosphorylase / adenosine deaminase: LACC1 (102428842); adenosine deaminase CECR1: ADA2 (102425830).
(5) Inosine <=> Hypoxanthine. Inosine + Orthophosphate <=> Hypoxanthine + alpha-D-Ribose 1-phosphate (R01863, EC 2.4.2.1). Catalysed by purine-nucleoside phosphorylase: PNP (102422263); purine-nucleoside/S-methyl-5'-thioadenosine phosphorylase / adenosine deaminase: LACC1.
(6) Hypoxanthine <=> Xanthine. Hypoxanthine + NAD+ + H2O <=> Xanthine + NADH + H+ (R01768, EC 1.17.1.4). Catalysed by xanthine dehydrogenase/oxidase: XDH (102441222). Alternatively: Hypoxanthine + Oxygen + H2O <=> Xanthine + Hydrogen peroxide (R01769, EC 1.17.3.2). Catalysed by xanthine dehydrogenase/oxidase: XDH.
(7) Xanthine <=> Urate. Xanthine + NAD+ + H2O <=> Urate + NADH + H+ (R02103, EC 1.17.1.4). Catalysed by xanthine dehydrogenase/oxidase: XDH. Alternatively: Xanthine + H2O + Oxygen <=> Urate + Hydrogen peroxide (R02107, EC 1.17.3.2). Catalysed by xanthine dehydrogenase/oxidase: XDH.

## Reaction sequence 14
(1) ADP <=> dADP. dADP + Thioredoxin disulfide + H2O <=> Thioredoxin + ADP (R02017, EC 1.17.4.1). Catalysed by ribonucleoside-diphosphate reductase subunit M1: RRM1 (102423105); ribonucleoside-diphosphate reductase subunit M2: RRM2B (102418042), RRM2 (102426860).
(2) dADP <=> dATP. ATP + dADP <=> ADP + dATP (R01137, EC 2.7.4.6). Catalysed by nucleoside-diphosphate kinase: NME4 (102420296), 102421724, NME7 (102428823), 102433716, NME3 (102441047), 106699533; adenylate/nucleoside-diphosphate kinase: 102426895, AK9 (102443033).
(3) New starting compound: GDP <=> dGDP. dGDP + Thioredoxin disulfide + H2O <=> GDP + Thioredoxin (R02019, EC 1.17.4.1). Catalysed by ribonucleoside-diphosphate reductase subunit M1: RRM1; ribonucleoside-diphosphate reductase subunit M2: RRM2B, RRM2.
(4) dGDP <=> dGTP. ATP + dGDP <=> ADP + dGTP (R01857, EC 2.7.4.6). Catalysed by nucleoside-diphosphate kinase: NME4, 102421724, NME7, 102433716, NME3, 106699533; adenylate/nucleoside-diphosphate kinase: 102426895, AK9.
(5) New starting compound: CDP <=> dCDP. dCDP + Thioredoxin disulfide + H2O <=> Thioredoxin + CDP (R02024, EC 1.17.4.1). Catalysed by ribonucleoside-diphosphate reductase subunit M1: RRM1; ribonucleoside-diphosphate reductase subunit M2: RRM2B, RRM2.
(6) dCDP <=> dCTP. ATP + dCDP <=> ADP + dCTP (R02326, EC 2.7.4.6). Catalysed by nucleoside-diphosphate kinase: NME4, 102421724, NME7, 102433716, NME3, 106699533; adenylate/nucleoside-diphosphate kinase: 102426895, AK9.
(7) New starting compound: UDP <=> dUDP. dUDP + Thioredoxin disulfide + H2O <=> Thioredoxin + UDP (R02018, EC 1.17.4.1). Catalysed by ribonucleoside-diphosphate reductase subunit M1: RRM1; ribonucleoside-diphosphate reductase subunit M2: RRM2B, RRM2.
(8) dUDP <=> dUTP. ATP + dUDP <=> ADP + dUTP (R02331, EC 2.7.4.6). Catalysed by nucleoside-diphosphate kinase: NME4, 102421724, NME7, 102433716, NME3, 106699533; adenylate/nucleoside-diphosphate kinase: 102426895, AK9.

## Reaction sequence 15
(1) Oxaloacetate + Acetyl-CoA <=> Citrate. Citrate + CoA <=> Acetyl-CoA + H2O + Oxaloacetate (R00351, EC 2.3.3.1). Catalysed by citrate synthase: CS (102433896).
(2) Citrate <=> Isocitrate. Citrate <=> cis-Aconitate + H2O (R01325, EC 4.2.1.3). Catalysed by aconitate hydratase: ACO2 (102427882), ACO1 (102431315). Then: Isocitrate <=> cis-Aconitate + H2O (R01900, EC 4.2.1.3). Catalysed by aconitate hydratase: ACO2, ACO1. Alternatively: Citrate <=> Isocitrate (R01324, EC 4.2.1.3). Catalysed by aconitate hydratase: ACO2, ACO1.
(3) Isocitrate <=> 2-Oxoglutarate. Isocitrate + NADP+ <=> Oxalosuccinate + NADPH + H+ (R01899, EC 1.1.1.42). Catalysed by isocitrate dehydrogenase: IDH2 (102421663), IDH1 (102432786). Then: Oxalosuccinate <=> 2-Oxoglutarate + CO2 (R00268, EC 1.1.1.42). Catalysed by isocitrate dehydrogenase: IDH2, IDH1. Alternatively: Isocitrate + NADP+ <=> 2-Oxoglutarate + CO2 + NADPH + H+ (R00267, EC 1.1.1.42). Catalysed by isocitrate dehydrogenase: IDH2, IDH1. Alternatively: Isocitrate + NAD+ <=> 2-Oxoglutarate + CO2 + NADH + H+ (R00709, EC 1.1.1.41). Catalysed by isocitrate dehydrogenase (NAD+): IDH3A (102421469), IDH3G (102424277), IDH3B (102429219), 102435877.

## Reaction sequence 16
(1) (6Z,9Z,12Z,15Z,18Z,21Z)-Tetracosahexaenoyl-CoA => (2E,6Z,9Z,12Z,15Z,18Z,21Z)-Tetracosaheptaenoyl-CoA. (6Z,9Z,12Z,15Z,18Z,21Z)-Tetracosahexaenoyl-CoA + Oxygen <=> (2E,6Z,9Z,12Z,15Z,18Z,21Z)-Tetracosaheptaenoyl-CoA + Hydrogen peroxide (R07934, EC 1.3.3.6). Catalysed by acyl-CoA oxidase: ACOX1.
(2) (2E,6Z,9Z,12Z,15Z,18Z,21Z)-Tetracosaheptaenoyl-CoA => (3R,6Z,9Z,12Z,15Z,18Z,21Z)-3-Hydroxytetracosahexaenoyl-CoA. (3R,6Z,9Z,12Z,15Z,18Z,21Z)-3-Hydroxytetracosahexaenoyl-CoA <=> (2E,6Z,9Z,12Z,15Z,18Z,21Z)-Tetracosaheptaenoyl-CoA + H2O (R07935, EC 4.2.1.119). Catalysed by (3R)-3-hydroxyacyl-CoA dehydrogenase / 3a,7a,12a-trihydroxy-5b-cholest-24-enoyl-CoA hydratase / enoyl-CoA hydratase 2: HSD17B4 (102425700).
(3) (3R,6Z,9Z,12Z,15Z,18Z,21Z)-3-Hydroxytetracosahexaenoyl-CoA => (6Z,9Z,12Z,15Z,18Z,21Z)-3-Oxotetracosahexaenoyl-CoA. (3R,6Z,9Z,12Z,15Z,18Z,21Z)-3-Hydroxytetracosahexaenoyl-CoA + NAD+ <=> (6Z,9Z,12Z,15Z,18Z,21Z)-3-Oxotetracosahexaenoyl-CoA + NADH + H+ (R07936, EC 1.1.1.-). Catalysed by (3R)-3-hydroxyacyl-CoA dehydrogenase / 3a,7a,12a-trihydroxy-5b-cholest-24-enoyl-CoA hydratase / enoyl-CoA hydratase 2: HSD17B4.
(4) (6Z,9Z,12Z,15Z,18Z,21Z)-3-Oxotetracosahexaenoyl-CoA => (4Z,7Z,10Z,13Z,16Z,19Z)-Docosahexaenoyl-CoA. (4Z,7Z,10Z,13Z,16Z,19Z)-Docosahexaenoyl-CoA + Acetyl-CoA <=> CoA + (6Z,9Z,12Z,15Z,18Z,21Z)-3-Oxotetracosahexaenoyl-CoA (R07937, EC 2.3.1.16, 2.3.1.176). Catalysed by acetyl-CoA acyltransferase 1: ACAA1; sterol carrier protein 2: SCP2 (102427215).
(5) New starting compound: (6Z,9Z,12Z,15Z,18Z)-Tetracosapentaenoyl-CoA => (2E,6Z,9Z,12Z,15Z,18Z)-Tetracosahexaenoyl-CoA. (6Z,9Z,12Z,15Z,18Z)-Tetracosapentaenoyl-CoA + Oxygen <=> (2E,6Z,9Z,12Z,15Z,18Z)-Tetracosahexaenoyl-CoA + Hydrogen peroxide (R07950, EC 1.3.3.6). Catalysed by acyl-CoA oxidase: ACOX1.
(6) (2E,6Z,9Z,12Z,15Z,18Z)-Tetracosahexaenoyl-CoA => (3R,6Z,9Z,12Z,15Z,18Z)-3-Hydroxytetracosapentaenoyl-CoA. (3R,6Z,9Z,12Z,15Z,18Z)-3-Hydroxytetracosapentaenoyl-CoA <=> (2E,6Z,9Z,12Z,15Z,18Z)-Tetracosahexaenoyl-CoA + H2O (R07951, EC 4.2.1.119). Catalysed by (3R)-3-hydroxyacyl-CoA dehydrogenase / 3a,7a,12a-trihydroxy-5b-cholest-24-enoyl-CoA hydratase / enoyl-CoA hydratase 2: HSD17B4.
(7) (3R,6Z,9Z,12Z,15Z,18Z)-3-Hydroxytetracosapentaenoyl-CoA => (6Z,9Z,12Z,15Z,18Z)-3-Oxotetracosapentaenoyl-CoA. (3R,6Z,9Z,12Z,15Z,18Z)-3-Hydroxytetracosapentaenoyl-CoA + NAD+ <=> (6Z,9Z,12Z,15Z,18Z)-3-Oxotetracosapentaenoyl-CoA + NADH + H+ (R07952, EC 1.1.1.-). Catalysed by (3R)-3-hydroxyacyl-CoA dehydrogenase / 3a,7a,12a-trihydroxy-5b-cholest-24-enoyl-CoA hydratase / enoyl-CoA hydratase 2: HSD17B4.
(8) (6Z,9Z,12Z,15Z,18Z)-3-Oxotetracosapentaenoyl-CoA => (4Z,7Z,10Z,13Z,16Z)-Docosapentaenoyl-CoA. (4Z,7Z,10Z,13Z,16Z)-Docosapentaenoyl-CoA + Acetyl-CoA <=> CoA + (6Z,9Z,12Z,15Z,18Z)-3-Oxotetracosapentaenoyl-CoA (R07953, EC 2.3.1.16, 2.3.1.176). Catalysed by acetyl-CoA acyltransferase 1: ACAA1; sterol carrier protein 2: SCP2.

## Reaction sequence 17
(1) Glycine <=> 5-Aminolevulinate. Succinyl-CoA + Glycine <=> 5-Aminolevulinate + CoA + CO2 (R00830, EC 2.3.1.37). Catalysed by 5-aminolevulinate synthase: ALAS2 (102422599), ALAS1 (102432191), 102435732.
(2) 5-Aminolevulinate <=> Porphobilinogen. 2 5-Aminolevulinate <=> Porphobilinogen + 2 H2O (R00036, EC 4.2.1.24). Catalysed by porphobilinogen synthase: ALAD (102435004).
(3) Porphobilinogen <=> Hydroxymethylbilane. 4 Porphobilinogen + H2O <=> Hydroxymethylbilane + 4 Ammonia (R00084, EC 2.5.1.61). Catalysed by hydroxymethylbilane synthase: HMBS (102421641).
(4) Hydroxymethylbilane <=> Uroporphyrinogen III. Hydroxymethylbilane <=> Uroporphyrinogen III + H2O (R03165, EC 4.2.1.75). Catalysed by uroporphyrinogen-III synthase: UROS (102435284).
(5) Uroporphyrinogen III <=> Coproporphyrinogen III. Uroporphyrinogen III <=> Coproporphyrinogen III + 4 CO2 (R03197, EC 4.1.1.37). Catalysed by uroporphyrinogen decarboxylase: UROD (102433183).
(6) Coproporphyrinogen III <=> Protoporphyrinogen IX. Coproporphyrinogen III + Oxygen <=> Protoporphyrinogen IX + 2 CO2 + 2 H2O (R03220, EC 1.3.3.3). Catalysed by coproporphyrinogen III oxidase: CPOX (102441633).
(7) Protoporphyrinogen IX <=> Protoporphyrin. Protoporphyrinogen IX + 3 Oxygen <=> Protoporphyrin + 3 Hydrogen peroxide (R03222, EC 1.3.3.4). Catalysed by protoporphyrinogen/coproporphyrinogen III oxidase: PPOX (102417240).
(8) Protoporphyrin <=> Heme. Protoporphyrin + Fe2+ <=> Heme + 2 H+ (R00310, EC 4.98.1.1). Catalysed by protoporphyrin/coproporphyrin ferrochelatase: FECH (102421858).

## Reaction sequence 18
(1) (25S)-3alpha,7alpha,12alpha-Trihydroxy-5beta-cholestan-26-oyl-CoA <=> (24E)-3alpha,7alpha,12alpha-Trihydroxy-5beta-cholest-24-enoyl-CoA. (25S)-3alpha,7alpha,12alpha-Trihydroxy-5beta-cholestan-26-oyl-CoA + Acceptor <=> (24E)-3alpha,7alpha,12alpha-Trihydroxy-5beta-cholest-24-enoyl-CoA + Reduced acceptor (R08735, EC 1.17.99.3). Catalysed by 3alpha,7alpha,12alpha-trihydroxy-5beta-cholestanoyl-CoA 24-hydroxylase: ACOX2 (102428739).
(2) (24E)-3alpha,7alpha,12alpha-Trihydroxy-5beta-cholest-24-enoyl-CoA <=> (24R,25R)-3alpha,7alpha,12alpha,24-Tetrahydroxy-5beta-cholestanoyl-CoA. (24R,25R)-3alpha,7alpha,12alpha,24-Tetrahydroxy-5beta-cholestanoyl-CoA <=> (24E)-3alpha,7alpha,12alpha-Trihydroxy-5beta-cholest-24-enoyl-CoA + H2O (R04813, EC 4.2.1.107). Catalysed by (3R)-3-hydroxyacyl-CoA dehydrogenase / 3a,7a,12a-trihydroxy-5b-cholest-24-enoyl-CoA hydratase / enoyl-CoA hydratase 2: HSD17B4.
(3) (24R,25R)-3alpha,7alpha,12alpha,24-Tetrahydroxy-5beta-cholestanoyl-CoA <=> 3alpha,7alpha,12alpha-Trihydroxy-5beta-24-oxocholestanoyl-CoA. (24R,25R)-3alpha,7alpha,12alpha,24-Tetrahydroxy-5beta-cholestanoyl-CoA + NAD+ <=> 3alpha,7alpha,12alpha-Trihydroxy-5beta-24-oxocholestanoyl-CoA + NADH + H+ (R04812, EC 1.1.1.-). Catalysed by (3R)-3-hydroxyacyl-CoA dehydrogenase / 3a,7a,12a-trihydroxy-5b-cholest-24-enoyl-CoA hydratase / enoyl-CoA hydratase 2: HSD17B4.
(4) 3alpha,7alpha,12alpha-Trihydroxy-5beta-24-oxocholestanoyl-CoA <=> Choloyl-CoA. Propanoyl-CoA + Choloyl-CoA <=> CoA + 3alpha,7alpha,12alpha-Trihydroxy-5beta-24-oxocholestanoyl-CoA (R03719, EC 2.3.1.176). Catalysed by sterol carrier protein 2: SCP2.
(5) New starting compound: (25S)-3alpha,7alpha-Dihydroxy-5beta-cholestanoyl-CoA <=> (24E)-3alpha,7alpha-Dihydroxy-5beta-cholest-24-enoyl-CoA. (25S)-3alpha,7alpha-Dihydroxy-5beta-cholestanoyl-CoA + Acceptor <=> (24E)-3alpha,7alpha-Dihydroxy-5beta-cholest-24-enoyl-CoA + Reduced acceptor (R08740, EC 1.17.99.3). Catalysed by 3alpha,7alpha,12alpha-trihydroxy-5beta-cholestanoyl-CoA 24-hydroxylase: ACOX2.
(6) (24E)-3alpha,7alpha-Dihydroxy-5beta-cholest-24-enoyl-CoA <=> (24R,25R)-3alpha,7alpha,24-Trihydroxy-5beta-cholestanoyl-CoA. (24E)-3alpha,7alpha-Dihydroxy-5beta-cholest-24-enoyl-CoA + H2O <=> (24R,25R)-3alpha,7alpha,24-Trihydroxy-5beta-cholestanoyl-CoA (R04809, EC 4.2.1.107). Catalysed by (3R)-3-hydroxyacyl-CoA dehydrogenase / 3a,7a,12a-trihydroxy-5b-cholest-24-enoyl-CoA hydratase / enoyl-CoA hydratase 2: HSD17B4.
(7) (24R,25R)-3alpha,7alpha,24-Trihydroxy-5beta-cholestanoyl-CoA <=> 3alpha,7alpha-Dihydroxy-5beta-24-oxocholestanoyl-CoA. (24R,25R)-3alpha,7alpha,24-Trihydroxy-5beta-cholestanoyl-CoA + NAD+ <=> 3alpha,7alpha-Dihydroxy-5beta-24-oxocholestanoyl-CoA + NADH + H+ (R04810, EC 1.1.1.-). Catalysed by (3R)-3-hydroxyacyl-CoA dehydrogenase / 3a,7a,12a-trihydroxy-5b-cholest-24-enoyl-CoA hydratase / enoyl-CoA hydratase 2: HSD17B4.
(8) 3alpha,7alpha-Dihydroxy-5beta-24-oxocholestanoyl-CoA <=> Chenodeoxycholoyl-CoA. Propanoyl-CoA + Chenodeoxycholoyl-CoA <=> CoA + 3alpha,7alpha-Dihydroxy-5beta-24-oxocholestanoyl-CoA (R04811, EC 2.3.1.176). Catalysed by sterol carrier protein 2: SCP2.

## Reaction sequence 19
(1) 4-Hydroxybenzoate + all-trans-Polyprenyl diphosphate <=> 4-Hydroxy-3-polyprenylbenzoate. all-trans-Polyprenyl diphosphate + 4-Hydroxybenzoate <=> 4-Hydroxy-3-polyprenylbenzoate + Diphosphate (R05000, EC 2.5.1.39). Catalysed by 4-hydroxybenzoate polyprenyltransferase: COQ2 (102436520).

This pathway is Metabolic pathways - Myotis lucifugus (little brown bat).
KEGG pathway mlf01100
